Nucleotide salvage pathway in Streptococcus pneumoniae GA47283
Subsystem of AGORA2 Streptococcus pneumoniae GA47283, a genome-scale metabolic model of Streptococcus pneumoniae GA47283, version 2.01. It holds 4 reactions and 4 genes.

1. Adenine Phosphoribosyltransferase (ADPT), EC 2.4.2.7, 2.4.2.8
   Adenine + 5-Phospho-alpha-D-ribose 1-diphosphate → AMP + Diphosphate  (cytosol)
   Genes: SPAR91_RS10815

2. Guanine Phosphoribosyltransferase (GUAPRT), EC 2.4.2.22, 2.4.2.7, 2.4.2.8
   Guanine + 5-Phospho-alpha-D-ribose 1-diphosphate → GMP + Diphosphate  (cytosol)
   Genes: SPAR91_RS14335

3. Hypoxanthine Phosphoribosyltransferase (Hypoxanthine) (HXPRT), EC 2.4.2.8
   Hypoxanthine + 5-Phospho-alpha-D-ribose 1-diphosphate → IMP + Diphosphate  (cytosol)
   Genes: SPAR91_RS14335

4. uracil phosphoribosyltransferase (UPPRT), EC 2.4.2.9
   5-Phospho-alpha-D-ribose 1-diphosphate + uracil → Diphosphate + UMP  (cytosol)
   Genes: SPAR91_RS09765 and (SPAR91_RS09765 or SPAR91_RS07180)